A KEGG organism pathway
Organism: Lactobacillus johnsonii N6.2 (Prokaryotes > Bacteria > Bacilli > Lactobacillus)
The steps and any description are KEGG's general ones. This genome's genes are matched to them by orthology.

## Reactions
* Pyridoxal => Pyridoxal phosphate. ATP + Pyridoxal <=> ADP + Pyridoxal phosphate (R00174, EC 2.7.1.35). Catalysed by pyridoxine kinase: T285_03510.
* Pyridoxine => Pyridoxine phosphate. ATP + Pyridoxine <=> ADP + Pyridoxine phosphate (R01909, EC 2.7.1.35). Catalysed by pyridoxine kinase: T285_03510.
* Pyridoxamine => Pyridoxamine phosphate. ATP + Pyridoxamine <=> ADP + Pyridoxamine phosphate (R02493, EC 2.7.1.35). Catalysed by pyridoxine kinase: T285_03510.

This pathway is Vitamin B6 metabolism - Lactobacillus johnsonii N6.2.
KEGG pathway ljn00750
Class: Metabolism > Metabolism of cofactors and vitamins
